Cardiolipin Biosynthesis CL(a-13:0/a-13:0/a-15:0/i-13:0) (SMP0043687, PW044591)

Organism: Homo sapiens
Category: Disease

Reactions:
1. NADH + Dihydroxyacetone phosphate + Hydrogen Ion => NAD + Glycerol 3-phosphate; catalyst: Glycerol-3-phosphate dehydrogenase [NAD(+)], cytoplasmic (GPD1)
2. Anteisotridecanoyl-CoA + Glycerol 3-phosphate => Coenzyme A + LPA(a-13:0/0:0); catalyst: Glycerol-3-phosphate acyltransferase 1, mitochondrial (GPAM)
3. Anteisotridecanoyl-CoA + LPA(a-13:0/0:0) => Coenzyme A + PA(a-13:0/a-13:0); catalyst: 1-acyl-sn-glycerol-3-phosphate acyltransferase epsilon (AGPAT5)
4. Cytidine triphosphate + PA(a-13:0/a-13:0) => CDP-DG(a-13:0/a-13:0) + Pyrophosphate; catalyst: Phosphatidate cytidylyltransferase 2 (CDS2); EC 2.7.7.41
5. CDP-DG(a-13:0/a-13:0) + Glycerol 3-phosphate => Cytidine monophosphate + PGP(a-13:0/a-13:0); catalyst: CDP-diacylglycerol--glycerol-3-phosphate 3-phosphatidyltransferase, mitochondrial (PGS1); EC 2.7.8.5
6. Water + PGP(a-13:0/a-13:0) => Phosphate + PG(a-13:0/a-13:0); catalyst: Phosphatidylglycerophosphatase and protein-tyrosine phosphatase 1 (PTPMT1)
7. CDP-DG(a-15:0/i-13:0) + PG(a-13:0/a-13:0) => Cytidine monophosphate + CL(a-13:0/a-13:0/a-15:0/i-13:0); catalyst: Cardiolipin synthase (CRLS1)

Linked pathways:
Glycolysis via Dihydroxyacetone phosphate

Proteins:
Phosphatidate cytidylyltransferase 2 (CDS2, O95674); Cardiolipin synthase (CRLS1, Q9UJA2); CDP-diacylglycerol--glycerol-3-phosphate 3-phosphatidyltransferase, mitochondrial (PGS1, Q32NB8); Glycerol-3-phosphate acyltransferase 1, mitochondrial (GPAM, Q9HCL2); Glycerol-3-phosphate dehydrogenase [NAD(+)], cytoplasmic (GPD1, P21695); Phosphatidylglycerophosphatase and protein-tyrosine phosphatase 1 (PTPMT1, Q8WUK0); 1-acyl-sn-glycerol-3-phosphate acyltransferase epsilon (AGPAT5, Q9NUQ2)

Metabolites:
Anteisotridecanoyl-CoA; CDP-DG(a-13:0/a-13:0); CDP-DG(a-15:0/i-13:0); CL(a-13:0/a-13:0/a-15:0/i-13:0); Coenzyme A; Cytidine monophosphate; Cytidine triphosphate; Dihydroxyacetone phosphate; Glycerol 3-phosphate; Hydrogen Ion; LPA(a-13:0/0:0); NAD; NADH; PA(a-13:0/a-13:0); PG(a-13:0/a-13:0); PGP(a-13:0/a-13:0); Phosphate; Pyrophosphate; Water

Description:
Cardiolipin (CL) is an important component of the inner mitochondrial membrane where it constitutes about 20% of the total lipid composition. It is essential for the optimal function of numerous enzymes that are involved in mitochondrial energy metabolism. (Wikipedia) Cardiolipin biosynthesis occurs mainly in the mitochondria, but there also exists an alternative synthesis route for CDP-diacylglycerol that takes place in the endoplasmic reticulum. This second route may supplement this pathway. All membrane-localized enzymes are coloured dark green in the image. First, dihydroxyacetone phosphate (or glycerone phosphate) from glycolysis is used by the cytosolic enzyme glycerol-3-phosphate dehydrogenase [NAD(+)] to synthesize sn-glycerol 3-phosphate. Second, the mitochondrial outer membrane enzyme glycerol-3-phosphate acyltransferase esterifies an acyl-group to the sn-1 position of sn-glycerol 3-phosphate to form 1-acyl-sn-glycerol 3-phosphate (lysophosphatidic acid or LPA). Third, the enzyme 1-acyl-sn-glycerol-3-phosphate acyltransferase converts LPA into phosphatidic acid (PA or 1,2-diacyl-sn-glycerol 3-phosphate) by esterifying an acyl-group to the sn-2 position of the glycerol backbone. PA is then transferred to the inner mitochondrial membrane to continue cardiolipin synthesis. Fourth, magnesium-dependent phosphatidate cytidylyltransferase catalyzes the conversion of PA into CDP-diacylglycerol. Fifth, CDP-diacylglycerol--glycerol-3-phosphate 3-phosphatidyltransferase synthesizes phosphatidylglycerophosphate (PGP). Sixth, phosphatidylglycerophosphatase and protein-tyrosine phosphatase dephosphorylates PGP to form phosphatidylglycerol (PG). Last, cardiolipin synthase catalyzes the synthesis of cardiolipin by transferring a phosphatidyl group from a second CDP-diacylglycerol to PG. It requires a divalent metal cation cofactor. Newly synthesized cardiolipins undergo remodeling, a process carried out by the enzyme tafazzin. A mutated tafazzin gene disrupts this post-synthetic remodeling and causes Barth syndrome (BTHS), an X-linked human disease (PMID: 16973164). BTHS patients seem to lack acyl specificity and consequently, many potential cardiolipin species can exist (PMID: 16226238).

References:
PMID 16678169, PMID 21173190, PMID 22409430, PMID 18238778, PMID 16460752, PMID 24549054, PMID 7772607, PMID 14702039, PMID 17974005